One subsystem of AGORA2 Cutibacterium acnes HL053PA1, a genome-scale metabolic model of Cutibacterium acnes HL053PA1, version 2.01: 6 reactions and 5 genes.

- 2-Hydroxy-3-oxoadipate + CO2 ⇌ 2-Oxoglutarate + glyoxylate + H+ in the cytosol. 2-Hydroxy-3-oxoadipate glyoxylate-lyase (carboxylating), encoded by HMPREF9564_RS03110.
- glyoxylate + H2O + NAD+ → 2 H+ + NADH + oxalate(2-) in the cytosol. Glyoxylate Oxidase, encoded by WP_002516030.1.
- ATP + D-glycerate → D-Glycerate 2-phosphate + ADP + H+ in the cytosol. Glycerate Kinase (EC 2.7.1.165, 2.7.1.31), encoded by WP_002520548.1 or HMPREF9564_RS01505.
- ATP + D-xylulose → ADP + H+ + D-Xylulose 1-phosphate in the cytosol. Ketohexokinase (D-Xylulose) (EC 2.7.1.5), no gene assigned.
- D-Xylulose 1-phosphate ⇌ Dihydroxyacetone phosphate + glycolaldehyde in the cytosol. D-Fructose 1-Phosphate D-Glyceraldehyde-3-Phosphate-Lyase (EC 4.1.2.19), no gene assigned.
- 2-phosphonatoglycolate(3-) + H2O → glycolate + phosphate in the cytosol. Phosphoglycolate Phosphatase (EC 3.1.3.18), encoded by HMPREF9564_RS10980.

Subsystem: Glyoxylate and dicarboxylate metabolism